Pathway: Nucleotide excision repair - Ornithobacterium rhinotracheale ORT-UMN 88
KEGG pathway ori03420
Organism: Ornithobacterium rhinotracheale ORT-UMN 88 (Prokaryotes > Bacteria > Bacteroidota > Ornithobacterium)
Genes are placed on KEGG's reference pathway by orthology. The organism may not use every step.
Class: Genetic Information Processing > Replication and repair

Nucleotide excision repair (NER) is a mechanism to recognize and repair bulky DNA damage caused by compounds, environmental carcinogens, and exposure to UV-light. In humans hereditary defects in the NER pathway are linked to at least three diseases: xeroderma pigmentosum (XP), Cockayne syndrome (CS), and trichothiodystrophy (TTD). The repair of damaged DNA involves at least 30 polypeptides within two different sub-pathways of NER known as transcription-coupled repair (TCR-NER) and global genome repair (GGR-NER). TCR refers to the expedited repair of lesions located in the actively transcribed strand of genes by RNA polymerase II (RNAP II). In GGR-NER the first step of damage recognition involves XPC-hHR23B complex together with XPE complex (in prokaryotes, uvrAB complex). The following steps of GGR-NER and TCR-NER are similar.

Genes
- Q785_11550: transcription-repair coupling factor [K03723; EC 5.6.2.4]
- Q785_02420: excinuclease ABC subunit A [K03701]
- Q785_10255: excinuclease ABC subunit A [K03701]
- Q785_00805: excinuclease ABC subunit B [K03702]
- Q785_11800: excinuclease ABC subunit C [K03703]
- Q785_11915: ATP-dependent DNA helicase [K03657; EC 5.6.2.4]
- Q785_06505: DNA polymerase I [K02335; EC 2.7.7.7]
- Q785_09765: DNA ligase [K01972; EC 6.5.1.2]
